Membrane Lipid Metabolism in Escherichia coli (genome 562.28203)
Subsystem of BiGGr 562_28203, a genome-scale metabolic model of Escherichia coli (genome 562.28203). It holds 43 reactions and 17 genes.
The model file names no subsystems; reactions are grouped by the subsystem or pathway that their identifiers have in BiGG, VMH, KEGG or MetaCyc, so a group may be only a fragment of its pathway.

reaction | equation | compartment | EC | gene rule | PMID
__Ecoli_panGEMs__ACOAD8f: Acyl-CoA dehydrogenase (octadecanoyl-CoA) | FAD + stearoyl-CoA(4-) <=> FADH2(2-) + trans-2-octadecenoyl-CoA(4-) | cytosol | - | KMDMHLFH_00258 | -
__Ecoli_panGEMs__ACOAD7f: Acyl-CoA dehydrogenase (hexadecanoyl-CoA) | FAD + palmitoyl-CoA(4-) <=> FADH2(2-) + (E)-hexadec-2-enoyl-CoA(4-) | cytosol | - | KMDMHLFH_00258 | -
__Ecoli_panGEMs__ACOAD5f: Acyl-CoA dehydrogenase (dodecanoyl-CoA) | FAD + lauroyl-CoA(4-) <=> trans-dodec-2-enoyl-CoA(4-) + FADH2(2-) | cytosol | - | KMDMHLFH_00258 | -
ECOAH5: 3-hydroxyacyl-CoA dehydratase (3-hydroxydodecanoyl-CoA) | (S)-3-hydroxylauroyl-CoA(4-) <=> trans-dodec-2-enoyl-CoA(4-) + H2O | cytosol | 4.2.1.17, 4.2.1.74 | KMDMHLFH_02421 or KMDMHLFH_04129 | -
__Ecoli_panGEMs__ACOAD3f: Acyl-CoA dehydrogenase (octanoyl-CoA) | FAD + octanoyl-CoA(4-) <=> FADH2(2-) + trans-oct-2-enoyl-CoA(4-) | cytosol | - | KMDMHLFH_00258 | -
__Ecoli_panGEMs__ACOAD2f: Acyl-CoA dehydrogenase (hexanoyl-CoA) | FAD + hexanoyl-CoA(4-) <=> FADH2(2-) + trans-hex-2-enoyl-CoA(4-) | cytosol | - | KMDMHLFH_00258 | -
__Ecoli_panGEMs__ACOAD4f: Acyl-CoA dehydrogenase (decanoyl-CoA) | FAD + decanoyl-CoA(4-) <=> trans-dec-2-enoyl-CoA(4-) + FADH2(2-) | cytosol | - | KMDMHLFH_00258 | -
ECOAH4: 3-hydroxyacyl-CoA dehydratase (3-hydroxydecanoyl-CoA) | (S)-3-hydroxydecanoyl-CoA(4-) <=> trans-dec-2-enoyl-CoA(4-) + H2O | cytosol | 4.2.1.17, 4.2.1.74 | KMDMHLFH_02421 or KMDMHLFH_04129 | -
__Ecoli_panGEMs__ACOAD6f: Acyl-CoA dehydrogenase (tetradecanoyl-CoA) | FAD + myristoyl-CoA(4-) <=> FADH2(2-) + trans-tetradec-2-enoyl-CoA(4-) | cytosol | - | KMDMHLFH_00258 | -
__Ecoli_panGEMs__ACOAD1fr: Acyl-CoA dehydrogenase (butanoyl-CoA) | crotonoyl-CoA(4-) + FADH2(2-) => FAD + butyryl-CoA(4-) | cytosol | - | KMDMHLFH_01718 | -
ACACT2r: acetyl-CoA C-acyltransferase (butanoyl-CoA) (r) | acetyl-CoA(4-) + butyryl-CoA(4-) <=> 3-oxohexanoyl-CoA(4-) + coenzyme A(4-) | cytosol | 2.3.1.16, 2.3.1.9 | KMDMHLFH_02422 or KMDMHLFH_04128 | -
HACD2i: 3-hydroxyacyl-CoA dehydrogenase (3-oxohexanoyl-CoA) | 3-oxohexanoyl-CoA(4-) + hydron + NADH(2-) <=> (S)-3-hydroxyhexanoyl-CoA(4-) + NAD(1-) | cytosol | 1.1.1.211, 1.1.1.35 | KMDMHLFH_04129 or KMDMHLFH_02421 | -
ECOAH2: 3-hydroxyacyl-CoA dehydratase (3-hydroxyhexanoyl-CoA) | (S)-3-hydroxyhexanoyl-CoA(4-) <=> H2O + trans-hex-2-enoyl-CoA(4-) | cytosol | 4.2.1.17, 4.2.1.74 | KMDMHLFH_02421 or KMDMHLFH_04129 | -
HACD6i: 3-hydroxyacyl-CoA dehydrogenase (3-oxotetradecanoyl-CoA) | 3-oxotetradecanoyl-CoA(4-) + hydron + NADH(2-) <=> (S)-3-hydroxytetradecanoyl-CoA(4-) + NAD(1-) | cytosol | 1.1.1.211, 1.1.1.35 | KMDMHLFH_04129 or KMDMHLFH_02421 | -
ECOAH6: 3-hydroxyacyl-CoA dehydratase (3-hydroxytetradecanoyl-CoA) | (S)-3-hydroxytetradecanoyl-CoA(4-) <=> H2O + trans-tetradec-2-enoyl-CoA(4-) | cytosol | 4.2.1.17, 4.2.1.74 | KMDMHLFH_02421 or KMDMHLFH_04129 | -
CTECOAI6: 3-cis-2-trans-enoyl-CoA isomerase | (9Z)-myristoleoyl-CoA(4-) <=> trans-tetradec-2-enoyl-CoA(4-) | cytosol | 5.3.3.8 | KMDMHLFH_04129 | -
HACD4: 3-hydroxyacyl-CoA dehydrogenase (3-oxodecanoyl-CoA) | 3-oxodecanoyl-CoA(4-) + hydron + NADH(2-) <=> (S)-3-hydroxydecanoyl-CoA(4-) + NAD(1-) | cytosol | 1.1.1.211, 1.1.1.35 | KMDMHLFH_04129 or KMDMHLFH_02421 | -
HACD5: 3-hydroxyacyl-CoA dehydrogenase (3-oxododecanoyl-CoA) | 3-oxolauroyl-CoA(4-) + hydron + NADH(2-) <=> (S)-3-hydroxylauroyl-CoA(4-) + NAD(1-) | cytosol | 1.1.1.211, 1.1.1.35 | KMDMHLFH_04129 or KMDMHLFH_02421 | -
HACD7: 3-hydroxyacyl-CoA dehydrogenase (3-oxohexadecanoyl-CoA) | 3-oxopalmitoyl-CoA(4-) + hydron + NADH(2-) <=> (S)-3-hydroxypalmitoyl-CoA(4-) + NAD(1-) | cytosol | 1.1.1.211, 1.1.1.35 | KMDMHLFH_02421 or KMDMHLFH_04129 | -
ECOAH7: 3-hydroxyacyl-CoA dehydratase (3-hydroxyhexadecanoyl-CoA) | (S)-3-hydroxypalmitoyl-CoA(4-) <=> H2O + (E)-hexadec-2-enoyl-CoA(4-) | cytosol | 4.2.1.17, 4.2.1.74 | KMDMHLFH_02421 or KMDMHLFH_04129 | -
CTECOAI7: 3-cis-2-trans-enoyl-CoA isomerase | palmitoleoyl-CoA(4-) <=> (E)-hexadec-2-enoyl-CoA(4-) | cytosol | 5.3.3.8 | KMDMHLFH_04129 | -
HACD1i: 3-hydroxyacyl-CoA dehydrogenase (acetoacetyl-CoA) | acetoacetyl-CoA(4-) + hydron + NADH(2-) <=> (S)-3-hydroxybutanoyl-CoA(4-) + NAD(1-) | cytosol | 1.1.1.35 | KMDMHLFH_04129 or KMDMHLFH_02421 | -
ECOAH1: 3-hydroxyacyl-CoA dehydratase (3-hydroxybutanoyl-CoA) | (S)-3-hydroxybutanoyl-CoA(4-) <=> crotonoyl-CoA(4-) + H2O | cytosol | 4.2.1.150, 4.2.1.17, 4.2.1.55 | KMDMHLFH_02421 or KMDMHLFH_04129 | -
HACD3: 3-hydroxyacyl-CoA dehydrogenase (3-oxooctanoyl-CoA) | 3-oxooctanoyl-CoA(4-) + hydron + NADH(2-) <=> (S)-3-hydroxyoctanoyl-CoA(4-) + NAD(1-) | cytosol | 1.1.1.211, 1.1.1.35 | KMDMHLFH_04129 or KMDMHLFH_02421 | -
ECOAH3: 3-hydroxyacyl-CoA dehydratase (3-hydroxyoctanoyl-CoA) | (S)-3-hydroxyoctanoyl-CoA(4-) <=> H2O + trans-oct-2-enoyl-CoA(4-) | cytosol | 4.2.1.17, 4.2.1.74 | KMDMHLFH_02421 or KMDMHLFH_04129 | -
HACD8: 3-hydroxyacyl-CoA dehydrogenase (3-oxooctadecanoyl-CoA), peroxisomal | 3-oxooctadecanoyl-CoA(4-) + hydron + NADH(2-) <=> (3S)-3-hydroxyoctadecanoyl-CoA(4-) + NAD(1-) | cytosol | 1.1.1.35 | KMDMHLFH_04129 or KMDMHLFH_02421 | -
ECOAH8: 3-hydroxyacyl-CoA dehydratase (3-hydroxyoctadecanoyl-CoA) | (3S)-3-hydroxyoctadecanoyl-CoA(4-) <=> H2O + trans-2-octadecenoyl-CoA(4-) | cytosol | 4.2.1.134, 4.2.1.17 | KMDMHLFH_02421 or KMDMHLFH_04129 | -
CTECOAI8: 3-cis-2-trans-enoyl-CoA isomerase | oleoyl-CoA(4-) <=> trans-2-octadecenoyl-CoA(4-) | cytosol | 5.3.3.8 | KMDMHLFH_04129 | -
__Ecoli_panGEMs__MCOATA: Malonyl-CoA-ACP transacylase | Acyl carrier protein + malonyl-CoA(5-) <=> Malonyl-[acyl-carrier protein] + coenzyme A(4-) | cytosol | - | KMDMHLFH_01163 and KMDMHLFH_01161 | -
__Ecoli_panGEMs__KAS14: Beta-ketoacyl-ACP synthase | Acetyl-ACP + Malonyl-[acyl-carrier protein] + hydron => Acyl carrier protein + Acetoacetyl-ACP + CO2 | cytosol | - | KMDMHLFH_02404 or KMDMHLFH_01164 | -
__Ecoli_panGEMs__ACOATA: Acetyl-CoA ACP transacylase | Acyl carrier protein + acetyl-CoA(4-) <=> Acetyl-ACP + coenzyme A(4-) | cytosol | - | KMDMHLFH_01163 and KMDMHLFH_01160 | -
ACACT12: acetyl-CoA C-acyltransferase (tetradecanoyl-CoA) (r) | acetyl-CoA(4-) + myristoyl-CoA(4-) <=> 3-oxopalmitoyl-CoA(4-) + coenzyme A(4-) | cytosol | - | KMDMHLFH_02422 or KMDMHLFH_04128 | -
ACACT3r: acetyl-CoA C-acyltransferase (hexanoyl-CoA) (r) | acetyl-CoA(4-) + hexanoyl-CoA(4-) <=> 3-oxooctanoyl-CoA(4-) + coenzyme A(4-) | cytosol | 2.3.1.9 | KMDMHLFH_02422 or KMDMHLFH_04128 | -
ACACT4r: acetyl-CoA C-acyltransferase (octanoyl-CoA) (r) | acetyl-CoA(4-) + octanoyl-CoA(4-) <=> 3-oxodecanoyl-CoA(4-) + coenzyme A(4-) | cytosol | 2.3.1.16, 2.3.1.9 | KMDMHLFH_02422 or KMDMHLFH_04128 | -
ACACT5r: acetyl-CoA C-acyltransferase (decanoyl-CoA) (r) | acetyl-CoA(4-) + decanoyl-CoA(4-) <=> 3-oxolauroyl-CoA(4-) + coenzyme A(4-) | cytosol | 2.3.1.9 | KMDMHLFH_04128 or KMDMHLFH_02422 | -
ACACT9: acetyl-CoA C-acyltransferase (dodecanoyl-CoA) (r) | acetyl-CoA(4-) + lauroyl-CoA(4-) <=> 3-oxotetradecanoyl-CoA(4-) + coenzyme A(4-) | cytosol | - | KMDMHLFH_02422 or KMDMHLFH_04128 | -
ACACT1r: acetyl-CoA C-acetyltransferase | 2 acetyl-CoA(4-) <=> acetoacetyl-CoA(4-) + coenzyme A(4-) | cytosol | 2.3.1.9 | KMDMHLFH_02308 or KMDMHLFH_02422 or KMDMHLFH_04128 | -
ACACT8r: acetyl-CoA acyltransferase (hexadecanoyl-CoA), (r) | 3-oxooctadecanoyl-CoA(4-) + coenzyme A(4-) <=> acetyl-CoA(4-) + palmitoyl-CoA(4-) | cytosol | - | KMDMHLFH_02422 or KMDMHLFH_04128 | -
ACCOAC: acetyl-CoA carboxylase | acetyl-CoA(4-) + ATP(4-) + hydrogencarbonate => ADP(3-) + hydron + malonyl-CoA(5-) + phosphate | cytosol | 6.4.1.2 | KMDMHLFH_02397 and KMDMHLFH_03488 and KMDMHLFH_03489 and KMDMHLFH_00196 | -
__Ecoli_panGEMs__MACPD: Malonyl-ACP decarboxylase | Malonyl-[acyl-carrier protein] + hydron => Acetyl-ACP + CO2 | cytosol | - | KMDMHLFH_02404 | -
__Ecoli_panGEMs__KAS15: Beta-ketoacyl-ACP synthase (2) | Malonyl-[acyl-carrier protein] + acetyl-CoA(4-) + hydron => Acetoacetyl-ACP + CO2 + coenzyme A(4-) | cytosol | - | KMDMHLFH_01160 | -
ACOXT: acetyl-CoA:oxalate CoA-transferase | acetyl-CoA(4-) + oxalate(2-) <=> acetate + oxalyl-CoA(5-) | cytosol | - | KMDMHLFH_02438 | -
__Ecoli_panGEMs__ACOAD1fr:2: Acyl-CoA dehydrogenase (butanoyl-CoA) | FAD + butyryl-CoA(4-) => crotonoyl-CoA(4-) + FADH2(2-) | cytosol | - | KMDMHLFH_00258 | -